AGORA2 Acinetobacter baumannii ACICU: genome-scale metabolic model of Acinetobacter baumannii ACICU (version 2.01)
AGORA2 reconstructs the metabolism of human-associated microbes: drafts from KBase/ModelSEED refined with the DEMETER pipeline (Heinken et al. 2023, PMID 36658342).

The model has 1566 reactions, 1360 metabolites and 811 genes. Metabolites by compartment: cytosol 1070, extracellular space 145, periplasm 145.

Subsystems (reactions, genes):
- Transport, periplasmatic: 310, 0
- Glycerophospholipid metabolism: 182, 24
- Exchange/demand reaction: 160, 106
- Fatty acid synthesis: 131, 28
- Nucleotide interconversion: 55, 31
- Valine, leucine, and isoleucine metabolism: 36, 45
- Cell wall biosynthesis: 34, 19
- Lipopolysaccharide biosynthesis: 30, 11
- Arginine and proline metabolism: 27, 33
- Glycolysis/gluconeogenesis: 25, 37
- Folate metabolism: 25, 20
- Methionine and cysteine metabolism: 22, 25
- Glycine, serine, alanine, and threonine metabolism: 22, 28
- Ubiquinone and other terpenoid-quinone biosynthesis: 20, 8
- Citric acid cycle: 19, 22
- NAD metabolism: 19, 19
- Reactions with no subsystem: 19, 7
- Pyruvate metabolism: 18, 28
- Peptide metabolism: 18, 6
- Histidine metabolism: 18, 23
- Phenylalanine metabolism: 18, 24
- Pentose phosphate pathway: 16, 14
- Biotin metabolism: 15, 8
- Terpenoid backbone biosynthesis: 14, 8
- Glyoxylate and dicarboxylate metabolism: 14, 18
- Purine catabolism: 13, 13
- Vitamin B12 metabolism: 13, 8
- Thiamine metabolism: 13, 14
- Vitamin B2 metabolism: 13, 13
- Butanoate metabolism: 12, 23
- Purine synthesis: 12, 12
- Benzoate degradation: 11, 18
- CoA synthesis: 11, 8
- Alanine and aspartate metabolism: 11, 18
- Lysine metabolism: 10, 17
- Vitamin B6 metabolism: 10, 9
- Glutamate metabolism: 10, 13
- Tryptophan metabolism: 10, 20
- Tyrosine metabolism: 9, 13
- Aminosugar metabolism: 9, 10
- Pyrimidine synthesis: 9, 17
- Heme synthesis: 9, 8
- Propanoate metabolism: 8, 10
- Fatty acid oxidation: 8, 11
- Sulfur metabolism: 8, 13
- Pyrimidine catabolism: 8, 5
- Glutathione metabolism: 7, 11
- Urea cycle: 7, 9
- Drug metabolism: 6, 2
- Beta-alanine metabolism: 5, 11
- Unassigned: 5, 4
- Pentose and glucuronate interconversions: 4, 6
- Naphthalene degradation: 4, 2
- Others: 4, 8
- Tetrahydrobiopterin metabolism: 3, 3
- Cholesterol metabolism: 3, 2
- Fructose and mannose metabolism: 3, 4
- Nucleotide salvage pathway: 3, 2
- Inositol phosphate metabolism: 3, 1
- Nitrogen metabolism: 3, 2
- ROS detoxification: 3, 10
- Polycyclic aromatic hydrocarbon degradation: 2, 1
- Nucleotide sugar metabolism: 2, 0
- Galactose metabolism: 2, 3
- tRNA Charging: 2, 2
- Starch and sucrose metabolism: 2, 2
- Carbon fixation pathways in prokaryotes: 1, 6
- Aminobenzoate degradation: 1, 1
- Phosphonate and phosphinate metabolism: 1, 1
- Ascorbate and aldarate metabolism: 1, 1
- Miscellaneous: 1, 2
- Biosynthesis of siderophore group nonribosomal peptides: 1, 1
- Transport, extracellular: 1, 1
- Aminophosphonate metabolism: 1, 1
- Oxidative phosphorylation: 1, 1